Purine Ribonucleosides Degradation (SMP0486577)

Organism: Yersinia pseudotuberculosis YPIII
Category: Metabolite Pathway / Metabolic
Propagated by homology from SMP0002088

Summary:
Purine ribonucleoside degradation leads to the production of alpha-D-ribose-1-phosphate. Xanthosine is transported into the cytosol through a xapB. Once in the cytosol xanthosine interacts with phosphate through a xanthosine phosphorylase resulting in the release of a xanthine and a alpha-D-ribose-1-phosphate. Adenosine is transported through a nupC or a nupG transporter, once inside the cytosol it can either react with a phosphate through a adenosine phosphorylase resultin in the release of a adenine and an alpha-D-ribose-1-phosphate. Adenosine reacts with water and hydrogen ion through a adenosine deaminase resulting in the release of ammonium and inosine. Inosine reacts with phosphate through a inosine phosphorylase resulting in the release of a hypoxanthine and an alpha-D-ribose-1-phosphate. Guanosine reacts with a phosphate through a guanosine phosphorylase resulting in the release of a guanine and a alpha-D-ribose-1-phosphate.